Valine, leucine and isoleucine biosynthesis - Neisseria meningitidis 510612 (serogroup A)
KEGG pathway nmx00290
Organism: Neisseria meningitidis 510612 (serogroup A) (Prokaryotes > Bacteria > Betaproteobacteria > Neisseria)
Genes are placed on KEGG's reference pathway by orthology. The organism may not use every step.
Only part of this genome's gene assignments is listed here.
Class: Metabolism > Amino acid metabolism

[Valine/isoleucine biosynthesis, pyruvate => valine / 2-oxobutanoate => isoleucine (module M00019, complete in this genome)]
1) Pyruvate => (S)-2-Acetolactate. (S)-2-Acetolactate + CO2 <=> 2 Pyruvate (R00226, EC 2.2.1.6). Catalysed by acetolactate synthase I/II/III large subunit: ilvI (NMA510612_1989); acetolactate synthase I/III small subunit: ilvH (NMA510612_1988).
2) (S)-2-Acetolactate <=> 3-Hydroxy-3-methyl-2-oxobutanoic acid (R05071, EC 1.1.1.86). Catalysed by ketol-acid reductoisomerase: ilvC (NMA510612_1986).
3) 3-Hydroxy-3-methyl-2-oxobutanoic acid <=> (R)-2,3-Dihydroxy-3-methylbutanoate. (R)-2,3-Dihydroxy-3-methylbutanoate + NADP+ <=> 3-Hydroxy-3-methyl-2-oxobutanoic acid + NADPH + H+ (R04440, EC 1.1.1.86). Catalysed by ketol-acid reductoisomerase: ilvC.
  Alternative to steps 2-3: (S)-2-Acetolactate => (R)-2,3-Dihydroxy-3-methylbutanoate. (R)-2,3-Dihydroxy-3-methylbutanoate + NADP+ <=> (S)-2-Acetolactate + NADPH + H+ (R04439, EC 1.1.1.86). Catalysed by ketol-acid reductoisomerase: ilvC.
4) (R)-2,3-Dihydroxy-3-methylbutanoate => 3-Methyl-2-oxobutanoic acid. (R)-2,3-Dihydroxy-3-methylbutanoate <=> 3-Methyl-2-oxobutanoic acid + H2O (R04441, EC 4.2.1.9). Catalysed by dihydroxy-acid dehydratase: ilvD (NMA510612_1510).
5) 3-Methyl-2-oxobutanoic acid => L-Valine. L-Valine + 2-Oxoglutarate <=> 3-Methyl-2-oxobutanoic acid + L-Glutamate (R01214, EC 2.6.1.42). Catalysed by branched-chain amino acid aminotransferase: ilvE (NMA510612_2438).
6) New starting compound: 2-Oxobutanoate => (S)-2-Aceto-2-hydroxybutanoate. Pyruvate + 2-Oxobutanoate <=> (S)-2-Aceto-2-hydroxybutanoate + CO2 (R08648, EC 2.2.1.6). Catalysed by acetolactate synthase I/II/III large subunit: ilvI; acetolactate synthase I/III small subunit: ilvH.
7) (S)-2-Aceto-2-hydroxybutanoate <=> (R)-3-Hydroxy-3-methyl-2-oxopentanoate (R05069, EC 1.1.1.86). Catalysed by ketol-acid reductoisomerase: ilvC.
8) (R)-3-Hydroxy-3-methyl-2-oxopentanoate <=> (R)-2,3-Dihydroxy-3-methylpentanoate. (R)-2,3-Dihydroxy-3-methylpentanoate + NADP+ <=> (R)-3-Hydroxy-3-methyl-2-oxopentanoate + NADPH + H+ (R05068, EC 1.1.1.86). Catalysed by ketol-acid reductoisomerase: ilvC.
9) (R)-2,3-Dihydroxy-3-methylpentanoate => (S)-3-Methyl-2-oxopentanoic acid. (R)-2,3-Dihydroxy-3-methylpentanoate <=> (S)-3-Methyl-2-oxopentanoic acid + H2O (R05070, EC 4.2.1.9). Catalysed by dihydroxy-acid dehydratase: ilvD.
10) (S)-3-Methyl-2-oxopentanoic acid => L-Isoleucine. L-Isoleucine + 2-Oxoglutarate <=> (S)-3-Methyl-2-oxopentanoic acid + L-Glutamate (R02199, EC 2.6.1.42). Catalysed by branched-chain amino acid aminotransferase: ilvE.

[Leucine biosynthesis, 2-oxoisovalerate => 2-oxoisocaproate (module M00432, complete in this genome)]
1) 3-Methyl-2-oxobutanoic acid + Acetyl-CoA => alpha-Isopropylmalate. alpha-Isopropylmalate + CoA <=> Acetyl-CoA + 3-Methyl-2-oxobutanoic acid + H2O (R01213, EC 2.3.3.13). Catalysed by 2-isopropylmalate synthase: leuA (NMA510612_1413).
2) alpha-Isopropylmalate <=> (2R,3S)-3-Isopropylmalate. alpha-Isopropylmalate <=> 2-Isopropylmaleate + H2O (R03968, EC 4.2.1.33). Catalysed by 3-isopropylmalate/(R)-2-methylmalate dehydratase large subunit: leuC (NMA510612_1604); 3-isopropylmalate/(R)-2-methylmalate dehydratase small subunit: leuD (NMA510612_1606). Then: (2R,3S)-3-Isopropylmalate <=> 2-Isopropylmaleate + H2O (R04001, EC 4.2.1.33). Catalysed by 3-isopropylmalate/(R)-2-methylmalate dehydratase large subunit: leuC; 3-isopropylmalate/(R)-2-methylmalate dehydratase small subunit: leuD.
3) (2R,3S)-3-Isopropylmalate => 4-Methyl-2-oxopentanoate. (2R,3S)-3-Isopropylmalate + NAD+ <=> (2S)-2-Isopropyl-3-oxosuccinate + NADH + H+ (R04426, EC 1.1.1.85). Catalysed by 3-isopropylmalate dehydrogenase: leuB (NMA510612_1612). Then: 4-Methyl-2-oxopentanoate + CO2 <=> (2S)-2-Isopropyl-3-oxosuccinate (R01652). Non-enzymatic.

[Isoleucine biosynthesis, pyruvate => 2-oxobutanoate (module M00535, partly present)]
1) Pyruvate => (R)-2-Methylmalate. Reaction R07399.
2) (R)-2-Methylmalate => 2-Methylmaleate. (R)-2-Methylmalate <=> 2-Methylmaleate + H2O (R03896, EC 4.2.1.35). Catalysed by 3-isopropylmalate/(R)-2-methylmalate dehydratase large subunit: leuC; 3-isopropylmalate/(R)-2-methylmalate dehydratase small subunit: leuD.
3) 2-Methylmaleate => D-erythro-3-Methylmalate. 2-Methylmaleate + H2O <=> D-erythro-3-Methylmalate (R03898, EC 4.2.1.35). Catalysed by 3-isopropylmalate/(R)-2-methylmalate dehydratase large subunit: leuC; 3-isopropylmalate/(R)-2-methylmalate dehydratase small subunit: leuD.
4) D-erythro-3-Methylmalate => 2-Oxobutanoate. 2-Oxobutanoate + CO2 + NADH + H+ <=> D-erythro-3-Methylmalate + NAD+ (R00994, EC 1.1.1.85). Catalysed by 3-isopropylmalate dehydrogenase: leuB.

[Further reactions]
  L-Threonine => 2-Oxobutanoate. L-Threonine <=> 2-Oxobutanoate + Ammonia (R00996, EC 4.3.1.19). Catalysed by threonine dehydratase: ilvA (NMA510612_1217).
  3-Methyl-2-oxobutanoic acid <=> L-Valine. L-Valine + Pyruvate <=> 3-Methyl-2-oxobutanoic acid + L-Alanine (R01215, EC 2.6.1.66). Catalysed by valine--pyruvate aminotransferase: avtA (NMA510612_0709); alanine-synthesizing transaminase: NMA510612_1883.
  L-Leucine <=> 4-Methyl-2-oxopentanoate. L-Leucine + 2-Oxoglutarate <=> 4-Methyl-2-oxopentanoate + L-Glutamate (R01090, EC 2.6.1.42). Catalysed by branched-chain amino acid aminotransferase: ilvE.

[Modules complete in this genome]
  Valine/isoleucine biosynthesis, pyruvate => valine / 2-oxobutanoate => isoleucine (M00019)
  Isoleucine biosynthesis, threonine => 2-oxobutanoate => isoleucine (M00570)
  Leucine biosynthesis, 2-oxoisovalerate => 2-oxoisocaproate (M00432)
